MetaCyc:photorespiration III in an organism or community that the file does not name
Subsystem of Model Exported from COBRA Toolbox (emilpaulitz/PCM), a genome-scale metabolic model of an organism or community that the file does not name. It holds 5 reactions and 6 genes.

1. GCEA kinase (GCEAK_h), EC 2.7.1.31
   Adenosine 5-triphosphate + Glycerate → Adenosine 5-diphosphate + H+, proton + 3-Phosphoglycerate  (chloroplast)
   Genes: ATCol_0_1G70790
   KEGG R01514

2. RuBisCO (RBO_h_EXP_1), EC 4.1.1.39
   O2, oxygen + Ribulose 1,5-bisphosphate + 3 rubisco carboxylation/oxygenation constraint → 2 H+, proton + 3-Phosphoglycerate + 2-Phosphoglycolate  (chloroplast)
   Genes: ATCol_0_1G58520 and AtCg00490
   KEGG R03140

3. 2-phosphoglycolate phosphohydrolase (R01334), EC 3.1.3.18
   H2O, water + 2-Phosphoglycolate → Orthophosphate + Glycolate  (chloroplast)
   Genes: ATCol_0_5G35590

4. RuBisCO (RBO_h_EXP_2), EC 4.1.1.39
   O2, oxygen + Ribulose 1,5-bisphosphate + 3 rubisco carboxylation/oxygenation constraint → 2 H+, proton + 3-Phosphoglycerate + 2-Phosphoglycolate  (chloroplast)
   Genes: ATCol_0_5G36960 and AtCg00490
   KEGG R03140

5. RuBisCO (RBO_h_EXP_3), EC 4.1.1.39
   O2, oxygen + Ribulose 1,5-bisphosphate + 3 rubisco carboxylation/oxygenation constraint → 2 H+, proton + 3-Phosphoglycerate + 2-Phosphoglycolate  (chloroplast)
   Genes: ATCol_0_5G36970 and AtCg00490
   KEGG R03140

Genes: ATCol_0_1G70790, ATCol_0_5G35590, ATCol_0_1G58520, AtCg00490, ATCol_0_5G36960, ATCol_0_5G36970